Pantothenate and CoA biosynthesis in Prevotella melaninogenica
Subsystem of 28132.5 (emmamglass/PATHGENN), a genome-scale metabolic model of Prevotella melaninogenica. It holds 10 reactions and 9 genes.
The model file names no subsystems; reactions are grouped by the subsystem or pathway that their identifiers have in BiGG, VMH, KEGG or MetaCyc, so a group may be only a fragment of its pathway.
The model names genes by KEGG entries, such as hyp:A0257_21400. These are probably homologs, not this organism's own genes.

- Pantoate + NADP <=> 2-Dehydropantoate + NADPH + H+ in the cytosol. (R)-Pantoate:NADP+ 2-oxidoreductase (EC 1.1.1.169), encoded by hyp:A0257_21400 or sdz:Asd1617_00381.
- H2O + 3-Methyl-2-oxobutanoate + 5-10-Methylenetetrahydrofolate <=> Tetrahydrofolate + 2-Dehydropantoate in the cytosol. 3-CH3-2-OXOBUTANOATE-OH-CH3-XFER-RXN (EC 2.1.2.11), encoded by pmz:HMPREF0659_A6837.
- apo-ACP + CoA <=> Adenosine 3-5-bisphosphate + ACP in the cytosol. CoA:apo-[acyl-carrier-protein] pantetheinephosphotransferase (EC 2.7.8.-, 2.7.8.7), encoded by pmz:HMPREF0659_A5606.
- Pantetheine + ATP <=> Phosphopantetheine + ADP + H+ in the cytosol. ATP:pantothenate 4'-phosphotransferase (EC 2.7.1.33, 2.7.1.34), encoded by pmz:HMPREF0659_A6904.
- Phosphopantetheine + ATP => Dephospho-CoA + PPi in the cytosol. Pantetheine-Phosphate Adenylyltransferase (EC 2.7.7.3), encoded by pmz:HMPREF0659_A5058.
- ATP + Dephospho-CoA => ADP + CoA + H+ in the cytosol. Dephospho-Coa Kinase (EC 2.7.1.24), encoded by pdt:Prede_1602 or pmz:HMPREF0659_A6028.
- ATP + PAN <=> ADP + H+ + 4-phosphopantothenate in the cytosol. ATP:pantothenate 4'-phosphotransferase (EC 2.7.1.33), encoded by pmz:HMPREF0659_A6904.
- 4-phosphopantothenate + CTP + L-Cysteine => PPi + CMP + 2 H+ + (R)-4'-Phosphopantothenoyl-L-cysteine in the cytosol. (R)-4'-Phosphopantothenate:L-Cysteine Ligase (EC 6.3.2.5), encoded by pmz:HMPREF0659_A5675.
- (R)-4'-Phosphopantothenoyl-L-cysteine + H+ => CO2 + Phosphopantetheine in the cytosol. N-[(R)-4'-Phosphopantothenoyl]-L-cysteine carboxy-lyase (EC 4.1.1.36), encoded by pmz:HMPREF0659_A5675.
- N-Pantothenoylcysteine + ATP <=> ADP + H+ + (R)-4'-Phosphopantothenoyl-L-cysteine in the cytosol. ATP:pantothenate 4'-phosphotransferase (EC 2.7.1.33), encoded by pmz:HMPREF0659_A6904.